Cholesterol metabolism in Campylobacter coli 2685
Subsystem of AGORA2 Campylobacter coli 2685, a genome-scale metabolic model of Campylobacter coli 2685, version 2.01. It holds 4 reactions and 3 genes.

- Dimethylallyl diphosphate + Isopentenyl diphosphate → Geranyl diphosphate + Diphosphate in the cytosol. Dimethylallyltranstransferase (EC 2.5.1.1), encoded by unknown genes and CCO112_RS00830. Rhea 22411; KEGG R01658; MetaNetX MNXR97512.
- Geranyl diphosphate + Isopentenyl diphosphate → Farnesyl diphosphate + Diphosphate in the cytosol. Geranyltranstransferase (EC 2.5.1.10), encoded by unknown genes and CCO112_RS00830) or CCO112_RS00830. Rhea 19364; KEGG R02003; MetaNetX MNXR99634.
- Farnesyl diphosphate + Isopentenyl diphosphate → Diphosphate + trans,trans,cis-Geranylgeranyl diphosphate in the cytosol. Farnesyltranstransferase (Trans, Trans, Cis-Geranylgeranyl Diphosphate-Generating) (EC 2.5.1.-), encoded by CCO112_RS05190. MetaNetX MNXR99666.
- H+ + NADH + O2 + squalene → (S)-2,3-epoxysqualene + H2O + NAD+ in the cytosol. Squalene epoxidase (nad[c]), encoded by sodB. MetaNetX MNXR4898.